One subsystem of AGORA 1.03 Oxalobacter formigenes HOxBLS, a genome-scale metabolic model of Oxalobacter formigenes HOxBLS: 18 reactions and 19 genes.

reaction | equation | compartment | EC | gene rule | PMID
D-glycero-D-manno-hepose 1-phosphate adenyltransferase | ATP + D-Glycero-D-manno-heptose 1-phosphate + H+ → ADP-D-glycero-D-manno-heptose + Diphosphate | cytosol | 2.7.7.70 | 556268.6.peg.2013 or 556268.6.peg.2095 or 556268.6.peg.2684 | -
ADP-D-glycero-D-manno-heptose epimerase | ADP-D-glycero-D-manno-heptose → ADP-L-glycero-D-manno-heptose | cytosol | 5.1.3.20 | 556268.6.peg.590 | -
heptosyltransferase I (LPS core synthesis) | ADP-L-glycero-D-manno-heptose + KDO(2)-lipid (A) → ADP + H+ + heptosyl-kdo2-lipidA | cytosol | 2.4 | 556268.6.peg.2391 | -
heptosyltransferase II (LPS core synthesis) | ADP-L-glycero-D-manno-heptose + heptosyl-kdo2-lipidA → ADP + H+ + heptosyl-heptosyl-kdo2-lipidA | cytosol | 2 | 556268.6.peg.703 | -
3-deoxy-D-manno-octulosonic-acid 8-phosphate synthease, reversible | D-Arabinose 5-phosphate + H2O + Phosphoenolpyruvate ⇌ 3-Deoxy-D-manno-octulosonate 8-phosphate + phosphate | cytosol | - | 556268.6.peg.194 | -
3-deoxy-manno-octulosonate-8-phosphatase | H2O + 3-Deoxy-D-manno-octulosonate 8-phosphate → 3-Deoxy-D-manno-2-octulosonate + phosphate | cytosol | 3.1.3.45 | 556268.6.peg.1752 | -
3-deoxy-manno-octulosonate cytidylyltransferase | CTP + 3-Deoxy-D-manno-2-octulosonate → CMP-3-deoxy-D-manno-octulosonate + Diphosphate | cytosol | 2.7.7.38 | 556268.6.peg.2543 | -
3-deoxy-D-manno-octulosonic acid transferase | CMP-3-deoxy-D-manno-octulosonate + KDO-lipid IV(A) ⇌ CMP + H+ + KDO(2)-lipid IV(A) | cytosol | - | 556268.6.peg.2046 | -
Endotoxin Synthesis (lauroyl transferase) | Dodecanoyl-ACP (n-C12:0ACP) + KDO(2)-lipid IV(A) → acyl carrier protein + KDO(2)-lipid IV(A) with laurate | cytosol | 2.3.1.241 | 556268.6.peg.2645 | -
3-deoxy-D-manno-octulosonic acid transferase | CMP-3-deoxy-D-manno-octulosonate + 2,3,23-Tetrakis(beta-hydroxymyristoyl)-D-glucosaminyl-1,6-beta-D-glucosamine 1,4-bisphosphate → CMP + H+ + KDO-lipid IV(A) | cytosol | 2.4.99.12 | 556268.6.peg.2046 | -
sedoheptulose 7-phosphate isomerase (reversible) | Sedoheptulose 7-phosphate ⇌ D-Glycero-D-manno-heptose 7-phosphate | cytosol | - | 556268.6.peg.2389 or 556268.6.peg.2683 | -
D-glycero-D-manno-heptose 7-phosphate kinase | ATP + D-Glycero-D-manno-heptose 7-phosphate → ADP + D-Glycero-D-manno-heptose 1,7-bisphosphate + H+ | cytosol | - | 556268.6.peg.2013 or 556268.6.peg.2095 or 556268.6.peg.2684 | -
dTDP-4-dehydrorhamnose reductase, reversible | dTDP-4-dehydro-6-deoxy-L-mannose(2-) + H+ + NADPH ⇌ dTDP-L-rhamnose + NADP+ | cytosol | - | 556268.6.peg.2674 | -
UDP-3-O-acetylglucosamine deacetylase | H2O + UDP-3-O-(3-hydroxytetradecanoyl)-N-acetylglucosamine → acetate + UDP-3-O-(3-hydroxytetradecanoyl)-D-glucosamine | cytosol | 3.5.1.108 | 556268.6.peg.2027 | -
UDP-3-O-(3-hydroxymyristoyl)glucosamine acyltransferase | (R)-3-Hydroxytetradecanoyl-[acyl-carrier protein] + UDP-3-O-(3-hydroxytetradecanoyl)-D-glucosamine → acyl carrier protein + H+ + UDP-2,3-bis(3-hydroxytetradecanoyl)glucosamine | cytosol | 2.3.1.191 | 556268.6.peg.763 | -
Lipid A disaccaride synthase | 2,3-Bis(3-hydroxytetradecanoyl)-beta-D-glucosaminyl 1-phosphate + UDP-2,3-bis(3-hydroxytetradecanoyl)glucosamine → H+ + Lipid A Disaccharide + UDP | cytosol | 2.4.1.182 | 556268.6.peg.766 | -
Tetraacyldisaccharide 4kinase | ATP + Lipid A Disaccharide → ADP + H+ + 2,3,23-Tetrakis(beta-hydroxymyristoyl)-D-glucosaminyl-1,6-beta-D-glucosamine 1,4-bisphosphate | cytosol | 2.7.1.130 | 556268.6.peg.2541 | -
UDP-sugar hydrolase | H2O + UDP-2,3-bis(3-hydroxytetradecanoyl)glucosamine → 2 H+ + 2,3-Bis(3-hydroxytetradecanoyl)-beta-D-glucosaminyl 1-phosphate + UMP | cytosol | 3.6.1.54 | 556268.6.peg.46 | -

Genes: 556268.6.peg.590, 556268.6.peg.2046, 556268.6.peg.2645, 556268.6.peg.2013, 556268.6.peg.2095, 556268.6.peg.2684, 556268.6.peg.2391, 556268.6.peg.703, 556268.6.peg.2543, 556268.6.peg.1752, 556268.6.peg.194, 556268.6.peg.766, 556268.6.peg.2389, 556268.6.peg.2683, 556268.6.peg.2674, 556268.6.peg.2541, 556268.6.peg.763, 556268.6.peg.2027, 556268.6.peg.46

Subsystem: Lipopolysaccharide biosynthesis